A KEGG organism pathway
Organism: Cobetia sp. 4B (Prokaryotes > Bacteria > other Gammaproteobacteria > Cobetia)
Derived from the reference map by orthology, which does not show that the pathway is active here.

[Reaction sequence 1 (genes listed for only part of it)]
(1) Acetyl-CoA => Pyruvate. Reaction R01196 or R10866. No gene is listed for this step.
(2) Pyruvate => Phosphoenolpyruvate. ATP + Pyruvate + H2O <=> AMP + Phosphoenolpyruvate + Orthophosphate (R00199, EC 2.7.9.2). Catalysed by pyruvate, water dikinase: ppsA (H2O77_12790).
(3) Phosphoenolpyruvate => Oxaloacetate. Orthophosphate + Oxaloacetate <=> H2O + Phosphoenolpyruvate + CO2 (R00345, EC 4.1.1.31). Catalysed by phosphoenolpyruvate carboxylase: ppc (H2O77_04675).
* Alternative to steps 2-3: Pyruvate => Oxaloacetate. ATP + Pyruvate + HCO3- <=> ADP + Orthophosphate + Oxaloacetate (R00344, EC 6.4.1.1). Catalysed by pyruvate carboxylase subunit A: H2O77_04185; pyruvate carboxylase subunit B: oadA (H2O77_04190).
(4) Oxaloacetate => (S)-Malate. Reaction R00342. No gene is listed for this step.
(5) (S)-Malate <=> Fumarate. (S)-Malate <=> Fumarate + H2O (R01082, EC 4.2.1.2). Catalysed by fumarate hydratase, class I: H2O77_09960; fumarate hydratase, class II: H2O77_12385.
(6) Fumarate <=> Succinate. Quinone + Succinate <=> Hydroquinone + Fumarate (R02164, EC 1.3.5.1). Catalysed by succinate dehydrogenase flavoprotein subunit: H2O77_02530; succinate dehydrogenase iron-sulfur subunit: H2O77_02535; succinate dehydrogenase cytochrome b subunit: sdhC (H2O77_02520); succinate dehydrogenase membrane anchor subunit: sdhD (H2O77_02525).
(7) Succinate => Succinyl-CoA. ATP + Succinate + CoA <=> ADP + Orthophosphate + Succinyl-CoA (R00405, EC 6.2.1.5). Catalysed by succinyl-CoA synthetase alpha subunit: sucD (H2O77_02560); succinyl-CoA synthetase beta subunit: sucC (H2O77_02555).
(8) Succinyl-CoA => 2-Oxoglutarate. Reaction R01197. No gene is listed for this step.
(9) 2-Oxoglutarate => Isocitrate. Isocitrate + NADP+ <=> 2-Oxoglutarate + CO2 + NADPH + H+ (R00267, EC 1.1.1.42). Catalysed by isocitrate dehydrogenase: icd (H2O77_13975).
(10) Isocitrate => cis-Aconitate. Isocitrate <=> cis-Aconitate + H2O (R01900, EC 4.2.1.3). Catalysed by aconitate hydratase: acnA (H2O77_16055); aconitate hydratase 2 / 2-methylisocitrate dehydratase: acnB (H2O77_12770).
(11) cis-Aconitate => Citrate. Citrate <=> cis-Aconitate + H2O (R01325, EC 4.2.1.3). Catalysed by aconitate hydratase: acnA; aconitate hydratase 2 / 2-methylisocitrate dehydratase: acnB.
(12) Citrate => (3S)-Citryl-CoA. Reaction R01322. No gene is listed for this step.
(13) (3S)-Citryl-CoA => Oxaloacetate + Acetyl-CoA. Reaction R00354. No gene is listed for this step.

[Further reactions]
* Acetyl-CoA => Malonyl-CoA. ATP + Acetyl-CoA + HCO3- <=> ADP + Orthophosphate + Malonyl-CoA (R00742, EC 6.4.1.2). Catalysed by acetyl-CoA carboxylase, biotin carboxylase subunit: accC (H2O77_04040); acetyl-CoA carboxylase carboxyl transferase subunit alpha: accA (H2O77_15910); acetyl-CoA carboxylase carboxyl transferase subunit beta: H2O77_05090; acetyl-CoA carboxylase biotin carboxyl carrier protein: H2O77_04045.
* Acetoacetyl-CoA => Acetyl-CoA. 2 Acetyl-CoA <=> CoA + Acetoacetyl-CoA (R00238, EC 2.3.1.9). Catalysed by acetyl-CoA C-acetyltransferase: H2O77_00770, H2O77_02750.
* 10-Formyltetrahydrofolate => 5,10-Methenyltetrahydrofolate. 5,10-Methenyltetrahydrofolate + H2O <=> 10-Formyltetrahydrofolate + H+ (R01655, EC 3.5.4.9). Catalysed by methylenetetrahydrofolate dehydrogenase (NADP+) / methenyltetrahydrofolate cyclohydrolase: folD (H2O77_12725).
* 5,10-Methenyltetrahydrofolate => 5,10-Methylenetetrahydrofolate. 5,10-Methylenetetrahydrofolate + NADP+ <=> 5,10-Methenyltetrahydrofolate + NADPH (R01220, EC 1.5.1.5). Catalysed by methylenetetrahydrofolate dehydrogenase (NADP+) / methenyltetrahydrofolate cyclohydrolase: folD.
* 5,10-Methylenetetrahydrofolate => 5-Methyltetrahydrofolate. 5-Methyltetrahydrofolate + NAD+ <=> 5,10-Methylenetetrahydrofolate + NADH + H+ (R07168, EC 1.5.1.54). Catalysed by methylenetetrahydrofolate reductase (NADH): H2O77_11520, metF (H2O77_17185).
* Acetyl-CoA <=> Acetyl phosphate. Acetyl-CoA + Orthophosphate <=> CoA + Acetyl phosphate (R00230, EC 2.3.1.8). Catalysed by phosphate acetyltransferase: pta (H2O77_13045).
* Acetate => Acetyl-CoA. ATP + Acetate + CoA <=> AMP + Diphosphate + Acetyl-CoA (R00235, EC 6.2.1.1). Catalysed by acetyl-CoA synthetase: H2O77_02760, acs (H2O77_15065).

The pathway described above: Carbon fixation pathways in prokaryotes - Cobetia sp. 4B
KEGG pathway cobb00720
Class: Metabolism > Energy metabolism
